Caprolactam degradation in Hahella chejuensis (strain KCTC 2396)
Subsystem of Path2Models BMID000000141865, a genome-scale metabolic model of Hahella chejuensis (strain KCTC 2396). It holds 2 reactions and 8 genes.
The model assigns no subsystems; reactions are grouped by the KEGG pathway of their KEGG reaction, so a group may be only a fragment of its pathway. Arrows are two-way because the pipeline did not curate directions.

1. (3S)-3-hydroxyacyl-CoA hydro-lyase (MNXR60329_i), EC 4.2.1.17
   H2O + 2,3-didehydroadipoyl-CoA ⇌ 3-hydroxyadipyl-CoA  (intracellular)
   Genes: HCH_01573 or HCH_02185 or HCH_03409 or HCH_04756
   KEGG R06942

2. (S)-3-hydroxyacyl-CoA:NAD+ oxidoreductase (MNXR60328_i), EC 1.1.1.157, 1.1.1.35
   H(+) + NADH(2-) + 3-oxoadipyl-CoA(5-) ⇌ 3-hydroxyadipyl-CoA + NAD(+)  (intracellular)
   Genes: HCH_03438 or HCH_02185 or HCH_03409 or HCH_04756 or MetaCyc_GHAL_3270_MONOMER or MetaCyc_GHAL_3298_MONOMER or MetaCyc_GHAL_4575_MONOMER
   KEGG R06941

Genes: HCH_01573, HCH_02185, HCH_03409, HCH_04756, HCH_03438, MetaCyc_GHAL_3270_MONOMER, MetaCyc_GHAL_3298_MONOMER, MetaCyc_GHAL_4575_MONOMER